One subsystem of iJO1366_ENGINEERED (hscotthinton/COBRApy-based_Metabolic_Modeling_Course), a genome-scale metabolic model of Escherichia coli str. K-12 substr. MG1655: 296 reactions and 7 genes (part 1 of 2).

- (R)-Propane-1,2-diol [extracellular] <=> (R)-Propane-1,2-diol [periplasm]. (R)-Propane-1,2-diol transport via diffusion (extracellular to periplasm), encoded by phoE [b0241] or ompF [b0929] or ompN [b1377] or ompC [b2215].
- (S)-Propane-1,2-diol [extracellular] <=> (S)-Propane-1,2-diol [periplasm]. (S)-Propane-1,2-diol transport via diffusion (extracellular to periplasm), encoded by phoE [b0241] or ompF [b0929] or ompN [b1377] or ompC [b2215].
- 2',3'-Cyclic AMP [extracellular] <=> 2',3'-Cyclic AMP [periplasm]. 23cAMP transport via diffusion (extracellular to periplasm), encoded by phoE [b0241] or ompF [b0929] or ompN [b1377] or ompC [b2215].
- 2',3'-Cyclic CMP [extracellular] <=> 2',3'-Cyclic CMP [periplasm]. 23cCMP transport via diffusion (extracellular to periplasm), encoded by phoE [b0241] or ompF [b0929] or ompN [b1377] or ompC [b2215].
- 2',3'-Cyclic GMP [extracellular] <=> 2',3'-Cyclic GMP [periplasm]. 23cGMP transport via diffusion (extracellular to periplasm), encoded by phoE [b0241] or ompF [b0929] or ompN [b1377] or ompC [b2215].
- 2',3'-Cyclic UMP [extracellular] <=> 2',3'-Cyclic UMP [periplasm]. 23cUMP transport via diffusion (extracellular to periplasm), encoded by phoE [b0241] or ompF [b0929] or ompN [b1377] or ompC [b2215].
- 2,3-diaminopropionate [extracellular] <=> 2,3-diaminopropionate [periplasm]. 2,3-diaminopropionate transport via diffusion, encoded by phoE [b0241] or ompF [b0929] or ompN [b1377] or ompC [b2215].
- meso-2,6-Diaminoheptanedioate [extracellular] <=> meso-2,6-Diaminoheptanedioate [periplasm]. meso-2,6-Diaminoheptanedioate transport via diffusion (extracellular to periplasm), encoded by phoE [b0241] or ompF [b0929] or ompN [b1377] or ompC [b2215].
- 3,4-Dihydroxyphenylacetaldehyde [extracellular] <=> 3,4-Dihydroxyphenylacetaldehyde [periplasm]. dihydroxyphenylacetaldehyde transport via diffusion (extracellular to periplasm), encoded by phoE [b0241] or ompF [b0929] or ompN [b1377] or ompC [b2215].
- 3'-AMP [extracellular] <=> 3'-AMP [periplasm]. 3AMP transport via diffusion (extracellular to periplasm), encoded by phoE [b0241] or ompF [b0929] or ompN [b1377] or ompC [b2215].
- 3'-cmp [extracellular] <=> 3'-cmp [periplasm]. 3CMP transport via diffusion (extracellular to periplasm), encoded by phoE [b0241] or ompF [b0929] or ompN [b1377] or ompC [b2215].
- 3'-GMP [extracellular] <=> 3'-GMP [periplasm]. 3GMP transport via diffusion (extracellular to periplasm), encoded by ompF [b0929] or ompN [b1377] or ompC [b2215] or phoE [b0241].
- 3-Hydroxypropanoate [extracellular] <=> 3-Hydroxypropanoate [periplasm]. 3-hydroxypropionate transport via diffusion (extracellular to periplasm), encoded by ompN [b1377] or ompF [b0929] or ompC [b2215] or phoE [b0241].
- L-alanine-D-glutamate-meso-2,6-diaminoheptanedioate [extracellular] <=> L-alanine-D-glutamate-meso-2,6-diaminoheptanedioate [periplasm]. LalaDgluMdap (tripeptide) transport via diffusion (extracellular to periplasm), encoded by phoE [b0241] or ompF [b0929] or ompN [b1377] or ompC [b2215].
- 3'-UMP [extracellular] <=> 3'-UMP [periplasm]. 3UMP transport via diffusion (extracellular to periplasm), encoded by phoE [b0241] or ompF [b0929] or ompN [b1377] or ompC [b2215].
- 4-Hydroxyphenylacetaldehyde [extracellular] <=> 4-Hydroxyphenylacetaldehyde [periplasm]. 4-hydroxyphenylacetaldehyde transport via diffusion (extracellular to periplasm), encoded by phoE [b0241] or ompF [b0929] or ompN [b1377] or ompC [b2215].
- L-alanine-D-glutamate-meso-2,6-diaminoheptanedioate-D-alanine [extracellular] <=> L-alanine-D-glutamate-meso-2,6-diaminoheptanedioate-D-alanine [periplasm]. LalaDgluMdapDala (pentapeptide) transport via diffusion (extracellular to periplasm), encoded by phoE [b0241] or ompF [b0929] or ompN [b1377] or ompC [b2215].
- 5-Dehydro-D-gluconate [extracellular] <=> 5-Dehydro-D-gluconate [periplasm]. 5-Dehydro-D-gluconate transport via diffusion (extracellular to periplasm), encoded by phoE [b0241] or ompF [b0929] or ompC [b2215] or ompN [b1377].
- 5-Methylthio-D-ribose [extracellular] <=> 5-Methylthio-D-ribose [periplasm]. 5-Methylthio-D-ribose transport via proton diffusion (extracellular to periplasm), encoded by ompN [b1377] or ompF [b0929] or ompC [b2215] or phoE [b0241].
- 4-Aminobutanoate [extracellular] <=> 4-Aminobutanoate [periplasm]. 4-aminobutyrate transport via diffusion (extracellular to periplasm), encoded by phoE [b0241] or ompF [b0929] or ompN [b1377] or ompC [b2215].
- Acetoacetate [extracellular] <=> Acetoacetate [periplasm]. acetoacetate transport via diffusion (extracellular to periplasm), encoded by phoE [b0241] or ompF [b0929] or ompN [b1377] or ompC [b2215].
- Acetaldehyde [extracellular] <=> Acetaldehyde [periplasm]. acetaldehyde transport via diffusion (extracellular to periplasm), encoded by phoE [b0241] or ompF [b0929] or ompN [b1377] or ompC [b2215].
- N-Acetyl-D-galactosamine 1-phosphate [extracellular] <=> N-Acetyl-D-galactosamine 1-phosphate [periplasm]. N-acetyl-D-galactosamine 1-phosphate transport via diffusion (extracellular to periplasm), encoded by phoE [b0241] or ompF [b0929] or ompN [b1377] or ompC [b2215].
- N-Acetyl-D-galactosamine [extracellular] <=> N-Acetyl-D-galactosamine [periplasm]. N-acetyl-D-galactosamine transport via diffusion (extracellular to periplasm), encoded by phoE [b0241] or ompF [b0929] or ompN [b1377] or ompC [b2215].
- N-Acetyl-D-glucosamine 1-phosphate [extracellular] <=> N-Acetyl-D-glucosamine 1-phosphate [periplasm]. N-acetyl-D-glucosamine 1-phosphate transport via diffusion (extracellular to periplasm), encoded by phoE [b0241] or ompF [b0929] or ompN [b1377] or ompC [b2215].
- N-Acetyl-D-glucosamine [extracellular] <=> N-Acetyl-D-glucosamine [periplasm]. N-Acetyl-D-glucosamine transport via diffusion (extracellular to periplasm), encoded by phoE [b0241] or ompF [b0929] or ompN [b1377] or ompC [b2215].
- N-Acetyl-D-mannosamine [extracellular] <=> N-Acetyl-D-mannosamine [periplasm]. N-acetyl-D-mannosamine transport via diffusion (extracellular to periplasm), encoded by phoE [b0241] or ompF [b0929] or ompN [b1377] or ompC [b2215].
- N-Acetylmuramate [extracellular] => N-Acetylmuramate [periplasm]. N-acetylmuramate transport via diffusion (extracellular to periplasm), encoded by phoE [b0241] or ompF [b0929] or ompN [b1377] or ompC [b2215].
- O-Acetyl-L-serine [extracellular] <=> O-Acetyl-L-serine [periplasm]. O-Acetyl-L-serine transport via diffusion (extracellular to periplasm), encoded by ompN [b1377] or ompC [b2215] or phoE [b0241] or ompF [b0929].
- Acetate [extracellular] <=> Acetate [periplasm]. Acetate transport via diffusion (extracellular to periplasm), encoded by phoE [b0241] or ompF [b0929] or ompN [b1377] or ompC [b2215].
- Adenine [extracellular] <=> Adenine [periplasm]. adenine transport via diffusion (extracellular to periplasm), encoded by phoE [b0241] or ompF [b0929] or ompN [b1377] or ompC [b2215].
- Agmatine [extracellular] <=> Agmatine [periplasm]. agmatine transport via diffusion (extracellular to periplasm), encoded by phoE [b0241] or ompF [b0929] or ompN [b1377] or ompC [b2215].
- 2-Oxoglutarate [extracellular] <=> 2-Oxoglutarate [periplasm]. alpha-ketoglutarate transport via diffusion (extracellular to periplasm), encoded by phoE [b0241] or ompF [b0929] or ompN [b1377] or ompC [b2215].
- D-Alanyl-D-alanine [extracellular] <=> D-Alanyl-D-alanine [periplasm]. D-alanyl-D-alanine (DalaDala) transport via diffusion (extracellular to periplasm), encoded by phoE [b0241] or ompF [b0929] or ompN [b1377] or ompC [b2215].
- L-Alanine [extracellular] <=> L-Alanine [periplasm]. L-alanine transport via diffusion (extracellular to periplasm), encoded by phoE [b0241] or ompF [b0929] or ompN [b1377] or ompC [b2215].
- Allantoin [extracellular] <=> Allantoin [periplasm]. allantoin transport via diffusion (extracellular to periplasm), encoded by phoE [b0241] or ompF [b0929] or ompN [b1377] or ompC [b2215].
- D-Allose [extracellular] <=> D-Allose [periplasm]. Allose transport via diffusion (extracellular to periplasm), encoded by phoE [b0241] or ompF [b0929] or ompN [b1377] or ompC [b2215].
- AMP [extracellular] <=> AMP [periplasm]. AMP transport via diffusion (extracellular to periplasm), encoded by ompC [b2215] or ompF [b0929] or ompN [b1377] or phoE [b0241].
- N-Acetyl-D-glucosamine(anhydrous)N-Acetylmuramic acid [extracellular] <=> N-Acetyl-D-glucosamine(anhydrous)N-Acetylmuramic acid [periplasm]. GlcNAc-anhMurNAc transport via diffusion (extracellular to periplasm), encoded by phoE [b0241] or ompF [b0929] or ompN [b1377] or ompC [b2215].
- Arbutin [extracellular] => Arbutin [periplasm]. arbutin transport via diffusion (extracellular to periplasm), encoded by ompC [b2215] or ompN [b1377] or phoE [b0241] or ompF [b0929].
- L-Arabinose [extracellular] <=> L-Arabinose [periplasm]. L-arabinose transport via diffusion (extracellular to periplasm), encoded by phoE [b0241] or ompF [b0929] or ompN [b1377] or ompC [b2215].
- L-Arginine [extracellular] <=> L-Arginine [periplasm]. L-arginine transport via diffusion (extracellular to periplasm), encoded by phoE [b0241] or ompF [b0929] or ompN [b1377] or ompC [b2215].
- L-Ascorbate [extracellular] <=> L-Ascorbate [periplasm]. L-ascorbate transport via diffusion (extracellular to periplasm), encoded by phoE [b0241] or ompF [b0929] or ompN [b1377] or ompC [b2215].
- L-Asparagine [extracellular] <=> L-Asparagine [periplasm]. L-asparagine transport via diffusion (extracellular to periplasm), encoded by phoE [b0241] or ompF [b0929] or ompN [b1377] or ompC [b2215].
- arsenite [extracellular] <=> arsenite [periplasm]. arsenite transport via diffusion (extracellular to periplasm), encoded by phoE [b0241] or ompF [b0929] or ompN [b1377] or ompC [b2215].
- L-Aspartate [extracellular] <=> L-Aspartate [periplasm]. L-aspartate transport via diffusion (extracellular to periplasm), encoded by phoE [b0241] or ompF [b0929] or ompN [b1377] or ompC [b2215].
- beta-Alanine [extracellular] <=> beta-Alanine [periplasm]. beta-alanine transport via diffusion (extracellular to periplasm), encoded by phoE [b0241] or ompF [b0929] or ompN [b1377] or ompC [b2215].
- Biotin [extracellular] <=> Biotin [periplasm]. Biotin transport via diffusion (extracellular to periplasm), encoded by ompC [b2215] or ompN [b1377] or phoE [b0241] or ompF [b0929].
- butanesulfonate [extracellular] <=> butanesulfonate [periplasm]. butanesulfonate transport via diffusion (extracellular to periplasm), encoded by phoE [b0241] or ompF [b0929] or ompN [b1377] or ompC [b2215].
- Butyrate (n-C4:0) [extracellular] <=> Butyrate (n-C4:0) [periplasm]. Butyrate transport via diffusion (extracellular to periplasm), encoded by phoE [b0241] or ompF [b0929] or ompN [b1377] or ompC [b2215].
- Calcium [extracellular] <=> Calcium [periplasm]. calcium (Ca+2) transport via diffusion (extracellular to periplasm) (EC 3.6.3.8), encoded by phoE [b0241] or ompF [b0929] or ompN [b1377] or ompC [b2215].
- Cadmium [extracellular] <=> Cadmium [periplasm]. cadmium (Cd+2) transport via diffusion (extracellular to periplasm), encoded by phoE [b0241] or ompF [b0929] or ompN [b1377] or ompC [b2215].
- Cys-Gly [extracellular] <=> Cys-Gly [periplasm]. L-Cysteinylglycine transport via diffusion (extracellular to periplasm), encoded by phoE [b0241] or ompF [b0929] or ompN [b1377] or ompC [b2215].
- Choline [extracellular] <=> Choline [periplasm]. choline transport via diffusion (extracellular to periplasm), encoded by phoE [b0241] or ompF [b0929] or ompN [b1377] or ompC [b2215].
- N,N'-diacetylchitobiose [extracellular] <=> N,N'-diacetylchitobiose [periplasm]. chitobiose transport via diffusion (extracellular to periplasm), encoded by ompC [b2215] or ompF [b0929] or ompN [b1377] or phoE [b0241].
- Citrate [extracellular] <=> Citrate [periplasm]. citrate transport via diffusion (extracellular to periplasm), encoded by phoE [b0241] or ompF [b0929] or ompN [b1377] or ompC [b2215].
- Chloride [extracellular] <=> Chloride [periplasm]. chloride (Cl-1) transport via diffusion (extracellular to periplasm), encoded by phoE [b0241] or ompF [b0929] or ompN [b1377] or ompC [b2215].
- CMP [extracellular] <=> CMP [periplasm]. CMP transport via diffusion (extracellular to periplasm), encoded by phoE [b0241] or ompF [b0929] or ompN [b1377] or ompC [b2215].
- Chloramphenicol [extracellular] <=> Chloramphenicol [periplasm]. Chloramphenicol transport via diffusion (extracellular to periplasm), encoded by ompN [b1377] or ompC [b2215] or ompF [b0929] or phoE [b0241].
- CO2 [extracellular] <=> CO2 [periplasm]. CO2 transport via diffusion (extracellular to periplasm), encoded by phoE [b0241] or ompF [b0929] or ompN [b1377] or ompC [b2215].
- Co2+ [extracellular] <=> Co2+ [periplasm]. cobalt (Co+2) transport via diffusion (extracellular to periplasm), encoded by phoE [b0241] or ompF [b0929] or ompN [b1377] or ompC [b2215].
- D-Carnitine [extracellular] <=> D-Carnitine [periplasm]. D-carnitine transport via diffusion (extracellular to periplasm), encoded by ompN [b1377] or ompC [b2215] or ompF [b0929] or phoE [b0241].
- L-Carnitine [extracellular] <=> L-Carnitine [periplasm]. L-carnitine transport via diffusion (extracellular to periplasm), encoded by phoE [b0241] or ompF [b0929] or ompN [b1377] or ompC [b2215].
- Cytosine [extracellular] <=> Cytosine [periplasm]. cytosine transport via diffusion (extracellular to periplasm), encoded by phoE [b0241] or ompF [b0929] or ompN [b1377] or ompC [b2215].
- Cu2+ [extracellular] <=> Cu2+ [periplasm]. copper (Cu+2) transport via diffusion (extracellular to periplasm), encoded by ompC [b2215] or phoE [b0241] or ompF [b0929] or ompN [b1377].
- Cu+ [extracellular] <=> Cu+ [periplasm]. copper (Cu+1) transport via diffusion (extracellular to periplasm), encoded by phoE [b0241] or ompF [b0929] or ompN [b1377] or ompC [b2215].
- Hydrogen cyanide [extracellular] <=> Hydrogen cyanide [periplasm]. Cyanide transport via diffusion (extracellular to periplasm), encoded by phoE [b0241] or ompF [b0929] or ompN [b1377] or ompC [b2215].
- Cyanate [extracellular] <=> Cyanate [periplasm]. Cyanate transport via diffusion (extracellular to periplasm), encoded by phoE [b0241] or ompF [b0929] or ompN [b1377] or ompC [b2215].
- D-Cysteine [extracellular] <=> D-Cysteine [periplasm]. D-cysteine transport via diffusion (extracellular to periplasm), encoded by phoE [b0241] or ompF [b0929] or ompN [b1377] or ompC [b2215].
- L-Cysteine [extracellular] <=> L-Cysteine [periplasm]. L-cysteine transport via diffusion (extracellular to periplasm), encoded by phoE [b0241] or ompF [b0929] or ompN [b1377] or ompC [b2215].
- Cytidine [extracellular] <=> Cytidine [periplasm]. cytidine transport via diffusion (extracellular to periplasm), encoded by phoE [b0241] or ompF [b0929] or ompN [b1377] or ompC [b2215].
- D-Lactate [extracellular] <=> D-Lactate [periplasm]. D-lactate transport via diffusion (extracellular to periplasm), encoded by phoE [b0241] or ompF [b0929] or ompN [b1377] or ompC [b2215].
- D-Alanine [extracellular] <=> D-Alanine [periplasm]. D-Alanine transport via diffusion (extracellular to periplasm), encoded by phoE [b0241] or ompF [b0929] or ompN [b1377] or ompC [b2215].
- dAMP [extracellular] <=> dAMP [periplasm]. dAMP transport via diffusion (extracellular to periplasm), encoded by phoE [b0241] or ompF [b0929] or ompN [b1377] or ompC [b2215].
- 1,5-Diaminopentane [extracellular] <=> 1,5-Diaminopentane [periplasm]. 1,5-Diaminopentane transport via diffusion (extracellular to periplasm), encoded by phoE [b0241] or ompF [b0929] or ompN [b1377] or ompC [b2215].
- Decanoate (n-C10:0) [extracellular] <=> Decanoate (n-C10:0) [periplasm]. Decanoate transport via diffusion (extracellular to periplasm), encoded by phoE [b0241] or ompF [b0929] or ompN [b1377] or ompC [b2215].
- dCMP [extracellular] <=> dCMP [periplasm]. dCMP transport via diffusion (extracellular to periplasm), encoded by phoE [b0241] or ompF [b0929] or ompN [b1377] or ompC [b2215].
- 2-Dehydro-3-deoxy-D-gluconate [extracellular] <=> 2-Dehydro-3-deoxy-D-gluconate [periplasm]. 2-dehydro-3-deoxy-D-gluconate transport via diffusion (extracellular to periplasm), encoded by ompF [b0929] or ompN [b1377] or ompC [b2215] or phoE [b0241].
- dGMP [extracellular] <=> dGMP [periplasm]. dGMP transport via diffusion (extracellular to periplasm), encoded by phoE [b0241] or ompF [b0929] or ompN [b1377] or ompC [b2215].
- Deoxyguanosine [extracellular] <=> Deoxyguanosine [periplasm]. deoxyguanosine transport via diffusion (extracellular to periplasm), encoded by phoE [b0241] or ompF [b0929] or ompN [b1377] or ompC [b2215].
- Dihydroxyacetone [extracellular] <=> Dihydroxyacetone [periplasm]. Dihydroxyacetone transport via diffusion (extracellular to periplasm), encoded by phoE [b0241] or ompF [b0929] or ompN [b1377] or ompC [b2215].
- dIMP [extracellular] <=> dIMP [periplasm]. dIMP transport via diffusion (extracellular to periplasm), encoded by phoE [b0241] or ompF [b0929] or ompN [b1377] or ompC [b2215].
- Deoxyinosine [extracellular] <=> Deoxyinosine [periplasm]. deoxyinosine transport via diffusion (extracellular to periplasm), encoded by phoE [b0241] or ompF [b0929] or ompN [b1377] or ompC [b2215].
- Dimethyl sulfoxide [extracellular] <=> Dimethyl sulfoxide [periplasm]. Dimethyl sulfoxide transport via diffusion (extracellular to periplasm), encoded by phoE [b0241] or ompF [b0929] or ompN [b1377] or ompC [b2215].
- Dimethyl sulfide [extracellular] <=> Dimethyl sulfide [periplasm]. Dimethyl sulfide transport via diffusion (extracellular to periplasm), encoded by phoE [b0241] or ompF [b0929] or ompN [b1377] or ompC [b2215].
- Dopamine [extracellular] <=> Dopamine [periplasm]. dopamine transport via diffusion (extracellular to periplasm), encoded by phoE [b0241] or ompF [b0929] or ompN [b1377] or ompC [b2215].
- doxorubicin [extracellular] <=> doxorubicin [periplasm]. Doxorubicin transport via diffusion (extracellular to periplasm), encoded by ompN [b1377] or ompC [b2215] or ompF [b0929] or phoE [b0241].
- D-Serine [extracellular] <=> D-Serine [periplasm]. D-serine transport via diffusion (extracellular to periplasm), encoded by phoE [b0241] or ompF [b0929] or ompN [b1377] or ompC [b2215].
- dTMP [extracellular] <=> dTMP [periplasm]. dTMP transport via diffusion (extracellular to periplasm), encoded by phoE [b0241] or ompF [b0929] or ompN [b1377] or ompC [b2215].
- dUMP [extracellular] <=> dUMP [periplasm]. dUMP transport via diffusion (extracellular to periplasm), encoded by phoE [b0241] or ompF [b0929] or ompN [b1377] or ompC [b2215].
- Ethanolamine [extracellular] <=> Ethanolamine [periplasm]. ethanolamine transport via diffusion (extracellular), encoded by phoE [b0241] or ompF [b0929] or ompN [b1377] or ompC [b2215].
- ethanesulfonate [extracellular] <=> ethanesulfonate [periplasm]. ethanesulfonate transport via diffusion (extracellular to periplasm), encoded by phoE [b0241] or ompF [b0929] or ompN [b1377] or ompC [b2215].
- Ethanol [extracellular] <=> Ethanol [periplasm]. ethanol transport via diffusion (extracellular to periplasm), encoded by phoE [b0241] or ompF [b0929] or ompN [b1377] or ompC [b2215].
- D-Fructose 6-phosphate [extracellular] <=> D-Fructose 6-phosphate [periplasm]. fructose 6-phosphate transport via diffusion (extracellular to periplasm), encoded by phoE [b0241] or ompF [b0929] or ompN [b1377] or ompC [b2215].
- Formaldehyde [extracellular] <=> Formaldehyde [periplasm]. formaldehyde transport via diffusion (extracellular to periplasm), encoded by phoE [b0241] or ompF [b0929] or ompN [b1377] or ompC [b2215].
- Fe2+ [extracellular] <=> Fe2+ [periplasm]. iron (II) transport via diffusion (extracellular to periplasm), encoded by phoE [b0241] or ompF [b0929] or ompN [b1377] or ompC [b2215].
- Fe3+ [extracellular] <=> Fe3+ [periplasm]. iron (III) transport via diffusion (extracellular to periplasm), encoded by phoE [b0241] or ompF [b0929] or ompN [b1377] or ompC [b2215].
- Formate [extracellular] <=> Formate [periplasm]. formate transport via diffusion (extracellular to periplasm), encoded by phoE [b0241] or ompF [b0929] or ompN [b1377] or ompC [b2215].
- fructoselysine [extracellular] <=> fructoselysine [periplasm]. fructoselysine transporter via diffusion (extracellular), encoded by phoE [b0241] or ompF [b0929] or ompN [b1377] or ompC [b2215].
- D-Fructuronate [extracellular] <=> D-Fructuronate [periplasm]. D-fructuronate transport via diffusion (extracellular), encoded by phoE [b0241] or ompF [b0929] or ompN [b1377] or ompC [b2215].
- D-Fructose [extracellular] <=> D-Fructose [periplasm]. D-fructose transport via diffusion (extracellular to periplasm), encoded by phoE [b0241] or ompF [b0929] or ompN [b1377] or ompC [b2215].
- L-Fucose [extracellular] <=> L-Fucose [periplasm]. L-fucose transport via diffusion (extracellular to periplasm), encoded by phoE [b0241] or ompF [b0929] or ompN [b1377] or ompC [b2215].
- Fumarate [extracellular] <=> Fumarate [periplasm]. Fumarate transport via diffusion (extracellular to periplasm), encoded by phoE [b0241] or ompF [b0929] or ompN [b1377] or ompC [b2215].
- fusidic acid [extracellular] <=> fusidic acid [periplasm]. Fusidic acid transport via diffusion (extracellular to periplasm), encoded by ompN [b1377] or ompC [b2215] or ompF [b0929] or phoE [b0241].
- D-Glucose 1-phosphate [extracellular] <=> D-Glucose 1-phosphate [periplasm]. D-glucose 1-phosphate transport via diffusion, encoded by phoE [b0241] or ompF [b0929] or ompN [b1377] or ompC [b2215].
- sn-Glycero-3-phosphocholine [extracellular] <=> sn-Glycero-3-phosphocholine [periplasm]. glycero-3-phosphocholine transport via diffusion (extracellular to periplasm), encoded by phoE [b0241] or ompF [b0929] or ompN [b1377] or ompC [b2215].
- sn-Glycero-3-phosphoethanolamine [extracellular] <=> sn-Glycero-3-phosphoethanolamine [periplasm]. glycero-3-phosphoethanolamine transport via diffusion (extracellular to periplasm), encoded by ompF [b0929] or ompN [b1377] or ompC [b2215] or phoE [b0241].
- Glycerophosphoglycerol [extracellular] <=> Glycerophosphoglycerol [periplasm]. glycerophoglycerol transport via diffusion (extracellular to periplasm), encoded by phoE [b0241] or ompF [b0929] or ompN [b1377] or ompC [b2215].
- sn-Glycero-3-phospho-1-inositol [extracellular] <=> sn-Glycero-3-phospho-1-inositol [periplasm]. glycero-3-phospho-1-inositol transport via diffusion (extracellular to periplasm), encoded by phoE [b0241] or ompF [b0929] or ompN [b1377] or ompC [b2215].
- Glycerophosphoserine [extracellular] <=> Glycerophosphoserine [periplasm]. glycerophosphserine transport via diffusion (extracellular to periplasm), encoded by phoE [b0241] or ompF [b0929] or ompN [b1377] or ompC [b2215].
- D-Glucose 6-phosphate [extracellular] <=> D-Glucose 6-phosphate [periplasm]. glucose 6-phosphate transport via diffusion (extracellular to periplasm), encoded by phoE [b0241] or ompF [b0929] or ompN [b1377] or ompC [b2215].
- alpha-D-Galactose 1-phosphate [extracellular] <=> alpha-D-Galactose 1-phosphate [periplasm]. D-galactose 1-phosphate transport via diffusion (extracellular to periplasm), encoded by phoE [b0241] or ompF [b0929] or ompN [b1377] or ompC [b2215].
- beta D-Galactose [extracellular] <=> beta D-Galactose [periplasm]. beta D-galactose transport via diffusion (extracellular to periplasm), encoded by phoE [b0241] or ompF [b0929] or ompN [b1377] or ompC [b2215].
- L-Galactonate [extracellular] <=> L-Galactonate [periplasm]. L-galactonate transport via diffusion (extracellular to periplasm), encoded by ompC [b2215] or ompN [b1377] or ompF [b0929] or phoE [b0241].
- D-Galactonate [extracellular] <=> D-Galactonate [periplasm]. D-galactonate transport via diffusion (extracellular to periplasm), encoded by phoE [b0241] or ompF [b0929] or ompN [b1377] or ompC [b2215].
- D-Galactarate [extracellular] <=> D-Galactarate [periplasm]. D-galactarte transport via diffusion (extracellular to periplasm), encoded by phoE [b0241] or ompF [b0929] or ompN [b1377] or ompC [b2215].
- Galactitol [extracellular] <=> Galactitol [periplasm]. Galactitol transport via diffusion (extracellular to periplasm), encoded by phoE [b0241] or ompF [b0929] or ompN [b1377] or ompC [b2215].
- D-Galacturonate [extracellular] <=> D-Galacturonate [periplasm]. D-galacturonate transport via diffusion (extracellular to periplasm), encoded by phoE [b0241] or ompF [b0929] or ompN [b1377] or ompC [b2215].
- D-Galactose [extracellular] <=> D-Galactose [periplasm]. D-galactose transport via diffusion (extracellular to periplasm), encoded by phoE [b0241] or ompF [b0929] or ompN [b1377] or ompC [b2215].
- D-Glucosamine 6-phosphate [extracellular] <=> D-Glucosamine 6-phosphate [periplasm]. D-glucosamine 6-phosphate transport via diffusion (extracellular to periplasm), encoded by phoE [b0241] or ompF [b0929] or ompN [b1377] or ompC [b2215].
- D-Glucosamine [extracellular] <=> D-Glucosamine [periplasm]. D-glucosamine transport via diffusion (extracellular to periplasm), encoded by phoE [b0241] or ompF [b0929] or ompN [b1377] or ompC [b2215].
- gamma-butyrobetaine [extracellular] <=> gamma-butyrobetaine [periplasm]. gamma-butyrobetaine transport via diffusion (extracellular to periplasm), encoded by phoE [b0241] or ompF [b0929] or ompN [b1377] or ompC [b2215].
- GDP [extracellular] <=> GDP [periplasm]. GDP transport via diffusion (extracellular to periplasm), encoded by ompN [b1377] or ompC [b2215] or ompF [b0929] or phoE [b0241].
- D-Gluconate [extracellular] <=> D-Gluconate [periplasm]. D-gluconate transport via diffusion (extracellular to periplasm), encoded by phoE [b0241] or ompF [b0929] or ompN [b1377] or ompC [b2215].
- D-Glucarate [extracellular] <=> D-Glucarate [periplasm]. D-glucarate transport via diffusion (extracellular to periplasm), encoded by phoE [b0241] or ompF [b0929] or ompN [b1377] or ompC [b2215].
- D-Glucuronate 1-phosphate [extracellular] <=> D-Glucuronate 1-phosphate [periplasm]. D-glucuronate 1-phosphate transport via diffusion (extracellular to periplasm), encoded by phoE [b0241] or ompF [b0929] or ompN [b1377] or ompC [b2215].
- D-Glucuronate [extracellular] <=> D-Glucuronate [periplasm]. D-glucuronat transport via diffusion (extracellular to periplasm), encoded by phoE [b0241] or ompF [b0929] or ompN [b1377] or ompC [b2215].
- D-Glucose [extracellular] <=> D-Glucose [periplasm]. glucose transport via diffusion (extracellular to periplasm), encoded by phoE [b0241] or ompF [b0929] or ompN [b1377] or ompC [b2215].
- L-Glutamine [extracellular] <=> L-Glutamine [periplasm]. L-glutamine transport via diffusion (extracellular to periplasm), encoded by phoE [b0241] or ompF [b0929] or ompN [b1377] or ompC [b2215].
- L-Glutamate [extracellular] <=> L-Glutamate [periplasm]. L-glutamate transport via diffusion (extracellular to periplasm), encoded by phoE [b0241] or ompF [b0929] or ompN [b1377] or ompC [b2215].
- D-Glyceraldehyde [extracellular] <=> D-Glyceraldehyde [periplasm]. Glyceraldehyde transport via diffusion (extracellular to periplasm), encoded by phoE [b0241] or ompF [b0929] or ompN [b1377] or ompC [b2215].
- Glycine betaine [extracellular] <=> Glycine betaine [periplasm]. Glycine betaine transport via diffusion (extracellular to periplasm), encoded by phoE [b0241] or ompF [b0929] or ompN [b1377] or ompC [b2215].
- Glycerol 2-phosphate [extracellular] <=> Glycerol 2-phosphate [periplasm]. Glycerol-2-phosphate transport via diffusion (extracellular to periplasm), encoded by ompC [b2215] or phoE [b0241] or ompF [b0929] or ompN [b1377].
- Glycerol 3-phosphate [extracellular] <=> Glycerol 3-phosphate [periplasm]. Glycerol-3-phosphate transport via diffusion (extracellular to periplasm), encoded by phoE [b0241] or ompF [b0929] or ompN [b1377] or ompC [b2215].
- (R)-Glycerate [extracellular] <=> (R)-Glycerate [periplasm]. D-glycerate transport via diffusion (extracellular to periplasm), encoded by phoE [b0241] or ompF [b0929] or ompN [b1377] or ompC [b2215].
- Glycolate [extracellular] <=> Glycolate [periplasm]. glycolate transport via diffusion (extracellular to periplasm), encoded by phoE [b0241] or ompF [b0929] or ompN [b1377] or ompC [b2215].
- Glycerol [extracellular] <=> Glycerol [periplasm]. glycerol transport via diffusion (extracellular to periplasm), encoded by phoE [b0241] or ompF [b0929] or ompN [b1377] or ompC [b2215].
- Glycine [extracellular] <=> Glycine [periplasm]. Glycine transport via diffusion (extracellular to periplasm), encoded by phoE [b0241] or ompF [b0929] or ompN [b1377] or ompC [b2215].
- GMP [extracellular] <=> GMP [periplasm]. GMP transport via diffusion (extracellular to periplasm), encoded by ompN [b1377] or ompC [b2215] or phoE [b0241] or ompF [b0929].
- Guanosine [extracellular] <=> Guanosine [periplasm]. guanosine transport via diffusion (extracellular to periplasm), encoded by phoE [b0241] or ompF [b0929] or ompN [b1377] or ompC [b2215].

Subsystem: Transport, Outer Membrane Porin